A KEGG organism pathway
Organism: Salmonella enterica subsp. enterica serovar Typhimurium UK-1 (Prokaryotes > Bacteria > Enterobacteria > Salmonella)
The steps and any description are KEGG's general ones. This genome's genes are matched to them by orthology.

## Reaction sequence 1 (genes listed for only part of it)
(1) Pyruvate => (R)-2-Methylmalate. Reaction R07399. No gene is listed for this step.
(2) (R)-2-Methylmalate <=> 2-Methylmaleate. (R)-2-Methylmalate <=> 2-Methylmaleate + H2O (R03896, EC 4.2.1.35). Catalysed by 3-isopropylmalate/(R)-2-methylmalate dehydratase large subunit: STMUK_0335, leuC (STMUK_0113); 3-isopropylmalate/(R)-2-methylmalate dehydratase small subunit: STMUK_0336, leuD (STMUK_0112).
(3) 2-Methylmaleate <=> D-erythro-3-Methylmalate. 2-Methylmaleate + H2O <=> D-erythro-3-Methylmalate (R03898, EC 4.2.1.35). Catalysed by 3-isopropylmalate/(R)-2-methylmalate dehydratase large subunit: STMUK_0335, leuC; 3-isopropylmalate/(R)-2-methylmalate dehydratase small subunit: STMUK_0336, leuD.
(4) D-erythro-3-Methylmalate <=> 2-Oxobutanoate. 2-Oxobutanoate + CO2 + NADH + H+ <=> D-erythro-3-Methylmalate + NAD+ (R00994, EC 1.1.1.85). Catalysed by 3-isopropylmalate dehydrogenase: leuB (STMUK_0114).

## Further reactions
  Pyruvate => (S)-2-Acetolactate. (S)-2-Acetolactate + CO2 <=> 2 Pyruvate (R00226, EC 2.2.1.6). Catalysed by acetolactate synthase I/II/III large subunit: ilvI (STMUK_0118), ilvG (STMUK_3888), ilvB (STMUK_3782); acetolactate synthase I/III small subunit: ilvH (STMUK_0119), ilvN (STMUK_3781); acetolactate synthase II small subunit: ilvM (STMUK_3889).
  Itaconate <=> Itaconyl-CoA. ATP + Itaconate + CoA <=> ADP + Orthophosphate + Itaconyl-CoA (R02404, EC 6.2.1.5). Catalysed by succinyl-CoA synthetase alpha subunit: sucD (STMUK_0745); succinyl-CoA synthetase beta subunit: sucC (STMUK_0744).
  Itaconyl-CoA <=> Itaconate. Succinyl-CoA + Itaconate <=> Succinate + Itaconyl-CoA (R02407, EC 2.8.3.-). Catalysed by itaconate CoA-transferase: STMUK_3106.
  (3S)-Citramalyl-CoA <=> Pyruvate. (3S)-Citramalyl-CoA <=> Acetyl-CoA + Pyruvate (R00237, EC 4.1.3.25). Catalysed by (S)-citramalyl-CoA lyase: STMUK_3108.
  (3S)-Citramalyl-CoA <=> Itaconyl-CoA. (3S)-Citramalyl-CoA <=> Itaconyl-CoA + H2O (R02491, EC 4.2.1.56). Catalysed by itaconyl-CoA hydratase: STMUK_3107.

This pathway is C5-Branched dibasic acid metabolism - Salmonella enterica subsp. enterica serovar Typhimurium UK-1.
KEGG pathway sej00660
Class: Metabolism > Carbohydrate metabolism
